Biosynthesis of cofactors - Ignisphaera aggregans
KEGG pathway iag01240
Organism: Ignisphaera aggregans (Prokaryotes > Archaea > Thermoproteota > Ignisphaera)
Derived from the reference map by orthology, which does not show that the pathway is active here.
Class: Pathway map

## De novo pyrimidine biosynthesis, glutamine (+ PRPP) => UMP (module M00051, complete in this genome)
1. L-Glutamine => Carbamoyl phosphate. 2 ATP + L-Glutamine + HCO3- + H2O <=> 2 ADP + Orthophosphate + L-Glutamate + Carbamoyl phosphate (R00575, EC 6.3.5.5). Catalysed by carbamoyl-phosphate synthase large subunit: Igag_1740; carbamoyl-phosphate synthase small subunit: Igag_1741.
2. Carbamoyl phosphate => N-Carbamoyl-L-aspartate. Carbamoyl phosphate + L-Aspartate <=> Orthophosphate + N-Carbamoyl-L-aspartate (R01397, EC 2.1.3.2). Catalysed by aspartate carbamoyltransferase catalytic subunit: Igag_1400; aspartate carbamoyltransferase regulatory subunit: Igag_1401.
3. N-Carbamoyl-L-aspartate => (S)-Dihydroorotate. (S)-Dihydroorotate + H2O <=> N-Carbamoyl-L-aspartate (R01993, EC 3.5.2.3). Catalysed by dihydroorotase: Igag_1403.
4. (S)-Dihydroorotate => Orotate. (S)-Dihydroorotate + NAD+ <=> Orotate + H+ + NADH (R01869, EC 1.3.1.14). Catalysed by dihydroorotate dehydrogenase electron transfer subunit: Igag_1402; dihydroorotate dehydrogenase (NAD+) catalytic subunit: Igag_1404.
5. Orotate + 5-Phospho-alpha-D-ribose 1-diphosphate => Orotidine 5'-phosphate. Orotidine 5'-phosphate + Diphosphate <=> Orotate + 5-Phospho-alpha-D-ribose 1-diphosphate (R01870, EC 2.4.2.10). Catalysed by orotate phosphoribosyltransferase: Igag_1399.
6. Orotidine 5'-phosphate => UMP. Orotidine 5'-phosphate <=> UMP + CO2 (R00965, EC 4.1.1.23). Catalysed by orotidine-5'-phosphate decarboxylase: Igag_1398.

## Molybdenum cofactor biosynthesis, GTP => molybdenum cofactor (module M00880, complete in this genome)
1. GTP => (8S)-3',8-Cyclo-7,8-dihydroguanosine 5'-triphosphate. GTP + S-Adenosyl-L-methionine + Reduced acceptor <=> (8S)-3',8-Cyclo-7,8-dihydroguanosine 5'-triphosphate + 5'-Deoxyadenosine + L-Methionine + Acceptor (R09394, EC 4.1.99.22). Catalysed by GTP 3',8-cyclase: Igag_1829.
2. (8S)-3',8-Cyclo-7,8-dihydroguanosine 5'-triphosphate => Precursor Z. (8S)-3',8-Cyclo-7,8-dihydroguanosine 5'-triphosphate + H2O <=> Precursor Z + Diphosphate (R11372, EC 4.6.1.17). Catalysed by cyclic pyranopterin monophosphate synthase: Igag_0594.
3. Precursor Z => Molybdopterin. Precursor Z + 2 Thiocarboxy-[sulfur-carrier protein] <=> Molybdopterin + 2 Sulfur-carrier protein (R09395, EC 2.8.1.12). Catalysed by MoaE-MoaD fusion protein: Igag_1606.
4. Molybdopterin => Adenylated molybdopterin. ATP + Molybdopterin <=> Diphosphate + Adenylated molybdopterin (R09726, EC 2.7.7.75). Catalysed by molybdopterin adenylyltransferase: Igag_0393.
5. Adenylated molybdopterin => Molybdoenzyme molybdenum cofactor. Adenylated molybdopterin + Molybdate <=> Molybdoenzyme molybdenum cofactor + AMP + H2O (R09735, EC 2.10.1.1). Catalysed by molybdopterin molybdotransferase: Igag_1925, Igag_1926.

## Thiamine biosynthesis, archaea, AIR (+ NAD+) => TMP/TPP (module M00896, complete in this genome)
1. Glycine + NAD+ => ADP-5-ethyl-4-methylthiazole-2-carboxylate. NAD+ + Glycine + Hydrogen sulfide <=> Nicotinamide + ADP-5-ethyl-4-methylthiazole-2-carboxylate + 3 H2O (R12026, EC 2.4.2.59). Catalysed by sulfide-dependent adenosine diphosphate thiazole synthase: Igag_0295.
2. ADP-5-ethyl-4-methylthiazole-2-carboxylate => 2-(2-Carboxy-4-methylthiazol-5-yl)ethyl phosphate. Reaction R10711. No gene is listed for this step.
3. New starting compound: Aminoimidazole ribotide => 4-Amino-2-methyl-5-(phosphooxymethyl)pyrimidine. Aminoimidazole ribotide + S-Adenosyl-L-methionine <=> 4-Amino-2-methyl-5-(phosphooxymethyl)pyrimidine + 5'-Deoxyadenosine + L-Methionine + Formate + CO (R03472, EC 4.1.99.17). Catalysed by phosphomethylpyrimidine synthase: Igag_1298.
4. 4-Amino-2-methyl-5-(phosphooxymethyl)pyrimidine => 4-Amino-5-hydroxymethyl-2-methylpyrimidine diphosphate. ATP + 4-Amino-2-methyl-5-(phosphooxymethyl)pyrimidine <=> ADP + 4-Amino-5-hydroxymethyl-2-methylpyrimidine diphosphate (R04509, EC 2.7.4.7). Catalysed by hydroxymethylpyrimidine kinase / phosphomethylpyrimidine kinase / thiamine-phosphate diphosphorylase: Igag_1669.
5. 4-Amino-5-hydroxymethyl-2-methylpyrimidine diphosphate + 2-(2-Carboxy-4-methylthiazol-5-yl)ethyl phosphate => Thiamin monophosphate. 4-Amino-5-hydroxymethyl-2-methylpyrimidine diphosphate + 2-(2-Carboxy-4-methylthiazol-5-yl)ethyl phosphate <=> Thiamin monophosphate + Diphosphate + CO2 (R10712, EC 2.5.1.3). Catalysed by hydroxymethylpyrimidine kinase / phosphomethylpyrimidine kinase / thiamine-phosphate diphosphorylase: Igag_1669.
6. Thiamin monophosphate => Thiamin diphosphate. ATP + Thiamin monophosphate <=> ADP + Thiamin diphosphate (R00617, EC 2.7.4.16). Catalysed by thiamine-monophosphate kinase: Igag_1192.

## Adenine ribonucleotide biosynthesis, IMP => ADP,ATP (module M00049, partly present)
1. IMP => N6-(1,2-Dicarboxyethyl)-AMP. GTP + IMP + L-Aspartate <=> GDP + Orthophosphate + N6-(1,2-Dicarboxyethyl)-AMP (R01135, EC 6.3.4.4). Catalysed by adenylosuccinate synthase: Igag_1691.
2. N6-(1,2-Dicarboxyethyl)-AMP => AMP. N6-(1,2-Dicarboxyethyl)-AMP <=> Fumarate + AMP (R01083, EC 4.3.2.2). Catalysed by adenylosuccinate lyase: Igag_0272.
3. AMP => ADP. ATP + AMP <=> 2 ADP (R00127, EC 2.7.4.3). Catalysed by adenylate kinase: Igag_1515; adenylate kinase: Igag_0243.
4. ADP => ATP. Reaction R00331. No gene is listed for this step.

## Pyrimidine ribonucleotide biosynthesis, UMP => UDP/UTP,CDP/CTP (module M00052, partly present)
1. UMP <=> UDP. ATP + UMP <=> ADP + UDP (R00158, EC 2.7.4.22). Catalysed by uridylate kinase: Igag_1363.
2. UDP <=> UTP. Reaction R00156. No gene is listed for this step.
3. UTP => CTP. ATP + UTP + Ammonia <=> ADP + Orthophosphate + CTP (R00571, EC 6.3.4.2). Catalysed by CTP synthase: Igag_1476. Alternatively: ATP + UTP + L-Glutamine + H2O <=> ADP + Orthophosphate + CTP + L-Glutamate (R00573, EC 6.3.4.2). Catalysed by CTP synthase: Igag_1476.
4. CTP <=> CDP. Reaction R00570. No gene is listed for this step.

## Further reactions
* L-Glutamate => L-Glutamyl-tRNA(Glu). tRNA(Glu) + L-Glutamate + ATP <=> L-Glutamyl-tRNA(Glu) + Diphosphate + AMP (R05578, EC 6.1.1.17). Catalysed by glutamyl-tRNA synthetase: Igag_0204.
* (S)-4-Amino-5-oxopentanoate => 5-Aminolevulinate. 5-Aminolevulinate <=> (S)-4-Amino-5-oxopentanoate (R02272, EC 5.4.3.8). Catalysed by glutamate-1-semialdehyde 2,1-aminomutase: Igag_1700.
* Uroporphyrinogen III => Coproporphyrinogen III. Uroporphyrinogen III <=> Coproporphyrinogen III + 4 CO2 (R03197, EC 4.1.1.37). Catalysed by uroporphyrinogen decarboxylase: Igag_1798.
* 5-Amino-6-(1-D-ribitylamino)uracil + L-3,4-Dihydroxybutan-2-one 4-phosphate => 6,7-Dimethyl-8-(D-ribityl)lumazine. 5-Amino-6-(1-D-ribitylamino)uracil + L-3,4-Dihydroxybutan-2-one 4-phosphate <=> 6,7-Dimethyl-8-(D-ribityl)lumazine + 2 H2O + Orthophosphate (R04457, EC 2.5.1.78). Catalysed by 6,7-dimethyl-8-ribityllumazine synthase: Igag_0500.
* Adenylyl-[sulfur-carrier protein] => Thiocarboxy-[sulfur-carrier protein]. [Enzyme]-S-sulfanylcysteine + Adenylyl-[sulfur-carrier protein] + Reduced acceptor <=> AMP + Thiocarboxy-[sulfur-carrier protein] + [Enzyme]-cysteine + Acceptor (R07461, EC 2.8.1.4). Catalysed by tRNA uracil 4-sulfurtransferase: Igag_1262.
* 4-Hydroxy-3-polyprenylbenzoate => 2-Polyprenylphenol. 2-Polyprenylphenol + CO2 <=> 4-Hydroxy-3-polyprenylbenzoate (R04985, EC 4.1.1.98). Catalysed by flavin prenyltransferase: Igag_1374.
* Cob(II)yrinate a,c diamide => Adenosyl cobyrinate a,c diamide. 2 ATP + 2 Cob(II)yrinate a,c diamide + [Reduced NADPH---hemoprotein reductase] <=> 2 Triphosphate + 2 Adenosyl cobyrinate a,c diamide + [Oxidized NADPH---hemoprotein reductase] (R12184, EC 2.5.1.17). Catalysed by cob(I)alamin adenosyltransferase: Igag_1472.
* Adenosyl cobyrinate hexaamide => Adenosyl cobinamide. ATP + Adenosyl cobyrinate hexaamide + (R)-1-Aminopropan-2-ol <=> ADP + Orthophosphate + Adenosyl cobinamide (R07302, EC 6.3.1.10). Catalysed by adenosylcobinamide-phosphate synthase: Igag_0326.
* Adenosyl cobyrinate hexaamide => Adenosyl cobinamide phosphate. Adenosyl cobyrinate hexaamide + D-1-Aminopropan-2-ol O-phosphate + ATP <=> Adenosyl cobinamide phosphate + ADP + Orthophosphate (R06529, EC 6.3.1.10). Catalysed by adenosylcobinamide-phosphate synthase: Igag_0326.
* Adenosine-GDP-cobinamide + alpha-Ribazole => Cobamide coenzyme. Cobamide coenzyme + GMP <=> Adenosine-GDP-cobinamide + alpha-Ribazole (R05223, EC 2.7.8.26). Catalysed by adenosylcobinamide-GDP ribazoletransferase: Igag_0327.
* Deamino-NAD+ => NAD+. ATP + Deamino-NAD+ + Ammonia <=> AMP + Diphosphate + NAD+ (R00189, EC 6.3.1.5). Catalysed by NAD+ synthase: Igag_0935.
* D-Mannose 1-phosphate => GDP-mannose. GTP + D-Mannose 1-phosphate <=> Diphosphate + GDP-mannose (R00885, EC 2.7.7.13). Catalysed by mannose-1-phosphate guanylyltransferase: Igag_0384.
* beta-D-Glucuronoside => D-Glucuronate. H2O + beta-D-Glucuronoside <=> D-Glucuronate + Alcohol (R01478, EC 3.2.1.31). Catalysed by beta-glucuronidase: Igag_0371.
* (R)-Pantoate => (R)-4-Phosphopantoate. ATP + (R)-Pantoate <=> ADP + (R)-4-Phosphopantoate (R09378, EC 2.7.1.169). Catalysed by pantoate kinase: Igag_0498.
* D-4'-Phosphopantothenate => (R)-4'-Phosphopantothenoyl-L-cysteine. CTP + D-4'-Phosphopantothenate + L-Cysteine <=> CMP + Diphosphate + (R)-4'-Phosphopantothenoyl-L-cysteine (R04231, EC 6.3.2.5). Catalysed by phosphopantothenoylcysteine decarboxylase / phosphopantothenate---cysteine ligase: Igag_1343.
* (R)-4'-Phosphopantothenoyl-L-cysteine => Pantetheine 4'-phosphate. (R)-4'-Phosphopantothenoyl-L-cysteine <=> Pantetheine 4'-phosphate + CO2 (R03269, EC 4.1.1.36). Catalysed by phosphopantothenoylcysteine decarboxylase / phosphopantothenate---cysteine ligase: Igag_1343.
* L-Valine <=> 3-Methyl-2-oxobutanoic acid. L-Valine + 2-Oxoglutarate <=> 3-Methyl-2-oxobutanoic acid + L-Glutamate (R01214, EC 2.6.1.42). Catalysed by branched-chain amino acid aminotransferase: Igag_1080.
* Tetrahydrofolate => 5,10-Methylenetetrahydrofolate. 5,10-Methylenetetrahydrofolate + Glycine + H2O <=> Tetrahydrofolate + L-Serine (R00945, EC 2.1.2.1). Catalysed by glycine hydroxymethyltransferase: Igag_1301.
* D-Ribose 5-phosphate + D-Glyceraldehyde 3-phosphate + L-Glutamine => Pyridoxal phosphate. D-Ribose 5-phosphate + D-Glyceraldehyde 3-phosphate + L-Glutamine <=> Pyridoxal phosphate + L-Glutamate + 3 H2O + Orthophosphate (R10089, EC 4.3.3.6). Catalysed by pyridoxal 5'-phosphate synthase pdxS subunit: Igag_0543; pyridoxal 5'-phosphate synthase pdxT subunit: Igag_0542.
* 7,8-Dihydroneopterin 3'-triphosphate => 6-Pyruvoyltetrahydropterin. 7,8-Dihydroneopterin 3'-triphosphate <=> 6-Pyruvoyltetrahydropterin + Triphosphate (R04286, EC 4.2.3.12). Catalysed by 6-pyruvoyltetrahydropterin/6-carboxytetrahydropterin synthase: Igag_0579.
* 4-Methyl-5-(2-phosphooxyethyl)thiazole + 4-Amino-5-hydroxymethyl-2-methylpyrimidine diphosphate => Thiamin monophosphate. 4-Amino-5-hydroxymethyl-2-methylpyrimidine diphosphate + 4-Methyl-5-(2-phosphooxyethyl)thiazole <=> Diphosphate + Thiamin monophosphate (R03223, EC 2.5.1.3). Catalysed by hydroxymethylpyrimidine kinase / phosphomethylpyrimidine kinase / thiamine-phosphate diphosphorylase: Igag_1669.
* NAD+ => NADP+. ATP + NAD+ <=> ADP + NADP+ (R00104, EC 2.7.1.23). Catalysed by NAD+ kinase: Igag_1291.
* 4-Amino-5-hydroxymethyl-2-methylpyrimidine => 4-Amino-2-methyl-5-(phosphooxymethyl)pyrimidine. ATP + 4-Amino-5-hydroxymethyl-2-methylpyrimidine <=> ADP + 4-Amino-2-methyl-5-(phosphooxymethyl)pyrimidine (R03471, EC 2.7.1.49). Catalysed by hydroxymethylpyrimidine kinase / phosphomethylpyrimidine kinase / thiamine-phosphate diphosphorylase: Igag_1669.
* L-Methionine => S-Adenosyl-L-methionine. Orthophosphate + Diphosphate + S-Adenosyl-L-methionine <=> ATP + L-Methionine + H2O (R00177, EC 2.5.1.6). Catalysed by S-adenosylmethionine synthetase: Igag_1529.
* Nicotinamide => Nicotinate. Nicotinamide + H2O <=> Nicotinate + Ammonia (R01268, EC 3.5.1.19). Catalysed by nicotinamidase/pyrazinamidase: Igag_1457.
* Nicotinate => Nicotinate D-ribonucleotide. Nicotinate D-ribonucleotide + Diphosphate + ADP + Orthophosphate <=> Nicotinate + 5-Phospho-alpha-D-ribose 1-diphosphate + ATP + H2O + H+ (R01724, EC 6.3.4.21). Catalysed by nicotinate phosphoribosyltransferase: Igag_1210.
* Cob(I)alamin => Cobamide coenzyme. ATP + Cob(I)alamin <=> Triphosphate + Cobamide coenzyme (R01492, EC 2.5.1.17). Catalysed by cob(I)alamin adenosyltransferase: Igag_1472.
* L-Cysteine => [Enzyme]-S-sulfanylcysteine. [Enzyme]-cysteine + L-Cysteine <=> [Enzyme]-S-sulfanylcysteine + L-Alanine (R07460, EC 2.8.1.7). Catalysed by cysteine desulfurase: Igag_1351.
* 7,8-Dihydromethanopterin => 5,6,7,8-Tetrahydromethanopterin. 5,6,7,8-Tetrahydromethanopterin + Acceptor <=> 7,8-Dihydromethanopterin + Reduced acceptor (R10802, EC 1.5.99.15). Catalysed by dihydromethanopterin reductase (acceptor): Igag_0279.

## Modules complete in this genome
* De novo pyrimidine biosynthesis, glutamine (+ PRPP) => UMP (M00051)
* Molybdenum cofactor biosynthesis, GTP => molybdenum cofactor (M00880)
* Pyridoxal phosphate biosynthesis, R5P + glyceraldehyde-3P + glutamine => pyridoxal-P (M00916)
* Thiamine biosynthesis, archaea, AIR (+ NAD+) => TMP/TPP (M00896)
